One subsystem of Path2Models BMID000000140907, a genome-scale metabolic model of Pedobacter heparinus (strain ATCC 13125 / DSM 2366 / NCIB 9290): 2 reactions and 3 genes.
The model assigns no subsystems; reactions are grouped by the KEGG pathway of their KEGG reaction, so a group may be only a fragment of its pathway. Arrows are two-way because the pipeline did not curate directions.

- H2O + perillyl aldehyde + NAD(+) ⇌ 2 H(+) + NADH(2-) + perillate in the intracellular. Aldehyde:NAD+ oxidoreductase (EC 1.2.1.3), encoded by Phep_2418 or Phep_4268.
- CoA + 2,6-Dimethyl-5-methylene-3-oxo-heptanoyl-CoA ⇌ propionyl-CoA(4-) + 3-Isopropylbut-3-enoyl-CoA in the intracellular. 2,6-Dimethyl-5-methylene-3-oxo-heptanoyl-CoA C-acetyltransferase (EC 2.3.1.-), encoded by Phep_2432.

Subsystem: Limonene and pinene degradation